Cysteine and methionine metabolism in Saccharomyces cerevisiae S288C
Subsystem of Model Exported from COBRA Toolbox (hongzhonglu/yeast_GEM_multi_omics_analysis), a genome-scale metabolic model of Saccharomyces cerevisiae S288C. It holds 18 reactions and 20 genes.

1. 5'-methylthioadenosine phosphorylase (r_0075)
   5'-S-methyl-5'-thioadenosine + phosphate → adenine + S-methyl-5-thio-alpha-D-ribose 1-phosphate  (cytoplasm)
   Genes: MEU1 [YLR017W]

2. 5-methylthioribose-1-phosphate isomerase (r_0087)
   S-methyl-5-thio-alpha-D-ribose 1-phosphate ⇌ S-methyl-5-thio-D-ribulose 1-phosphate  (cytoplasm)
   Genes: MRI1 [YPR118W]

3. 5-methylthio-5-deoxy-D-ribulose 1-phosphate dehydratase (r_0086)
   S-methyl-5-thio-D-ribulose 1-phosphate → 5-(methylsulfanyl)-2,3-dioxopentyl phosphate + H2O  (cytoplasm)
   Genes: MDE1 [YJR024C]
   Note: MetaNetX ID curated (PR #220)

4. 2,3-diketo-5-methylthio-1-phosphopentane degradation reaction (r_0013)
   5-(methylsulfanyl)-2,3-dioxopentyl phosphate + 3 H2O → 4-methylthio-2-oxobutanoate + formate + 6 H+ + phosphate  (cytoplasm)
   Genes: UTR4 [YEL038W] and ADI1 [YMR009W]

5. 2-keto-4-methylthiobutyrate transamination (r_0026)
   4-methylthio-2-oxobutanoate + L-glutamate → 2-oxoglutarate + L-methionine  (cytoplasm)
   Genes: BAT1 [YHR208W] or BAT2 [YJR148W] or ARO8 [YGL202W] or ARO9 [YHR137W]

6. 2-aminobutanoate:2-oxoglutarate aminotransferase (r_4355)
   2-oxobutanoate + L-glutamate ⇌ 2-oxoglutarate + 2-aminobutanoate  (cytoplasm)
   Note: added after the Biolog update (PR #149); 2-aminobutanoate_N Source

7. methionine adenosyltransferase (r_0726)
   ATP + H2O + L-methionine → diphosphate + phosphate + S-adenosyl-L-methionine  (cytoplasm)
   Genes: SAM2 [YDR502C] or SAM1 [YLR180W]

8. N-Acyl-Aliphatic-L-Amino Acid Amidohydrolase (r_4397)
   H2O + N(alpha)-acetyl-L-methionine ⇌ acetate + L-methionine  (cytoplasm)
   Note: added after the Biolog update (PR #149); N(alpha)-acetyl-L-methionine_S Source

9. adenosylhomocysteinase (r_0144)
   H2O + S-adenosyl-L-homocysteine → adenosine + L-homocysteine  (cytoplasm)
   Genes: SAH1 [YER043C]

10. methionine synthase (r_0727)
   5-methyltetrahydrofolate + L-homocysteine → L-methionine + THF  (cytoplasm)
   Genes: MET6 [YER091C]
   Note: model.S(601,584) curated (PR #222)

11. Iron sulfur cluster assembly protein 2, mitochondrial (Iron sulfur cluster scaffold protein 2) (r_4325)
   S-sulfanyl-[L-cysteine desulfurase] + [disordered-form [Fe-S] cluster scaffold protein] → S-sulfanyl-[cysteine desulfurase]-[disordered-form scaffold protein] complex  (cytoplasm)
   Genes: ISU2 [YOR226C] or ISU1 [YPL135W]
   Note: added after new annotation (PR #142)

12. 3-Sulfino-L-alanine 4-carboxy-lyase (r_4374)
   H2O + 3-sulfino-L-alanine → H+ + L-alanine + sulphite  (cytoplasm)

13. Amino-Acid N-Acetyltransferase (r_4380)
   CoA + H+ + N-acetyl-L-cysteine ⇌ acetyl-CoA + L-cysteine  (cytoplasm)

14. homoserine O-trans-acetylase (r_0549)
   acetyl-CoA + L-homoserine → CoA + O-acetyl-L-homoserine  (cytoplasm)
   Genes: MET2 [YNL277W]

15. O-acetylhomoserine (thiol)-lyase (r_0813)
   hydrogen sulfide + O-acetyl-L-homoserine → acetate + L-homocysteine  (cytoplasm)
   Genes: MET17 [YLR303W]
   Note: model.S(601,655) curated (PR #222)

16. O-succinylhomoserine lyase (L-cysteine) (r_0815)
   L-cysteine + O-succinyl-L-homoserine ⇌ H+ + L-cystathionine + succinate  (cytoplasm)
   Genes: HSU1 [YLL058W] or YML082W or CYS3 [YAL012W]

17. cystathionine g-lyase (r_0310)
   H2O + L-cystathionine → 2-oxobutanoate + ammonium + L-cysteine  (cytoplasm)
   Genes: CYS3 [YAL012W]

18. L-cysteate bisulfite-lyase (deaminating) (r_4411)
   H2O + L-cysteate → ammonium + H+ + pyruvate + sulphite  (cytoplasm)

Genes: UTR4, ADI1, BAT1, BAT2, ARO8, ARO9, MEU1, MDE1, MRI1, SAH1, CYS3, MET2, SAM2, SAM1, MET6, MET17, HSU1, YML082W, ISU2, ISU1